AGORA2 Clostridium glycolicum ATCC 14880: Histidine metabolism
Organism: Clostridium glycolicum ATCC 14880
17 reactions and 22 genes.

1. ATP phosphoribosyltransferase, EC 2.4.2.17
   ATP + 5-Phospho-alpha-D-ribose 1-diphosphate → Diphosphate + 1-(5-Phosphoribosyl)-ATP  (cytosol)
   Genes: 1121315.3.2330_1.peg or 1121315.3.2331_2.peg

2. phosphoribosyl-ATP pyrophosphatase, EC 3.6.1.31
   H2O + 1-(5-Phosphoribosyl)-ATP → H+ + Diphosphate + 1-(5-Phosphoribosyl)-AMP  (cytosol)
   Genes: 1121315.3.2324_5_4.peg

3. phosphoribosyl-AMP cyclohydrolase, EC 3.5.4.19
   H2O + 1-(5-Phosphoribosyl)-AMP → 1-(5-Phosphoribosyl)-5-[(5-phosphoribosylamino)methylideneamino]imidazole-4-carboxamide  (cytosol)
   Genes: 1121315.3.2324_5_4.peg

4. 1-(5-phosphoribosyl)-5-[(5-phosphoribosylamino)methylideneamino)imidazole-4-carboxamide isomerase, EC 5.3.1.16
   1-(5-Phosphoribosyl)-5-[(5-phosphoribosylamino)methylideneamino]imidazole-4-carboxamide ⇌ 5-[(5-phospho-1-deoxyribulos-1-ylamino)methylideneamino]-1-(5-phosphoribosyl)imidazole-4-carboxamide  (cytosol)
   Genes: 1121315.3.2326_6.peg

5. Imidazole-glycerol-3-phosphate synthase, EC 2.4.2.-
   L-glutamine + 5-[(5-phospho-1-deoxyribulos-1-ylamino)methylideneamino]-1-(5-phosphoribosyl)imidazole-4-carboxamide → 5-Amino-1-(5-Phospho-D-ribosyl)imidazole-4-carboxamide + D-erythro-1-(Imidazol-4-yl)glycerol 3-phosphate + L-glutamate + H+  (cytosol)
   Genes: 1121315.3.2327_7.peg

6. imidazoleglycerol-phosphate dehydratase, EC 4.2.1.19
   D-erythro-1-(Imidazol-4-yl)glycerol 3-phosphate → H2O + 3-(Imidazol-4-yl)-2-oxopropyl phosphate  (cytosol)
   Genes: 1121315.3.2328_8.peg

7. Histidinol-phosphate aminotransferase (EC 2.6.1.9)
   2-Oxoglutarate + L-Histidinol phosphate ⇌ L-glutamate + 3-(Imidazol-4-yl)-2-oxopropyl phosphate  (cytosol)
   Genes: 1121315.3.2329_9.peg

8. histidinol-phosphatase, EC 3.1.3.15
   H2O + L-Histidinol phosphate → L-Histidinol + phosphate  (cytosol)
   Genes: 1121315.3.1974_11.peg or 1121315.3.228_11.peg or 1121315.3.576_11.peg

9. histidinol dehydrogenase, EC 1.1.1.23
   H2O + L-Histidinol + 2 NAD+ → 3 H+ + L-histidine + 2 NADH  (cytosol)
   Genes: 1121315.3.821_15.peg

10. Histidase, EC 4.3.1.3
   L-histidine → Ammonium + Urocanate  (cytosol)
   Genes: g.207085.CDS.2554

11. Urocanase, EC 4.2.1.49
   H2O + Urocanate → 4-Imidazolone-5-propanoate  (cytosol)
   Genes: g.207085.CDS.2909 or g.207085.CDS.3738

12. Imidazolonepropionase, EC 3.5.2.7
   4-Imidazolone-5-propanoate + H2O → N-Formimidoyl-L-glutamate + H+  (cytosol)
   Genes: g.207085.CDS.2778 or (g.207085.CDS.1046 or g.207085.CDS.1642)

13. formimidoylglutamase, EC 3.5.3.8
   N-Formimidoyl-L-glutamate + H2O + H+ → Formamide + L-glutamate  (cytosol)
   Genes: g.207085.CDS.2763 or g.207085.CDS.3059

14. L-histidinol:NAD+ oxidoreductase
   L-Histidinol + NAD+ ⇌ H+ + L-Histidinal + NADH  (cytosol)
   Genes: g.207085.CDS.1465 or g.207085.CDS.1465

15. L-histidinal:NAD+ oxidoreductase
   H2O + L-Histidinal + NAD+ → 2 H+ + L-histidine + NADH  (cytosol)
   Genes: g.207085.CDS.1465 or g.207085.CDS.1465

16. Imidazole Acetaldeyde Dehydrogenase, EC 1.2.1.3
   H2O + imidazole-4-acetaldehyde + NAD+ → 2 H+ + imidazol-4-ylacetate + NADH  (cytosol)
   Genes: g.207085.CDS.11

17. iad[c] amidohydrolase, EC 3.5.1.4
   H2O + Indole-3-acetamide → indole-3-acetate + Ammonium  (cytosol)
   Genes: g.207085.CDS.263

Genes: 1121315.3.2330_1.peg, 1121315.3.2331_2.peg, g.207085.CDS.2763, g.207085.CDS.3059, g.207085.CDS.2554, 1121315.3.821_15.peg, g.207085.CDS.1465, 1121315.3.1974_11.peg, 1121315.3.228_11.peg, 1121315.3.576_11.peg, 1121315.3.2329_9.peg, 1121315.3.2327_7.peg, 1121315.3.2328_8.peg, g.207085.CDS.11, g.207085.CDS.263, g.207085.CDS.2778, g.207085.CDS.1046, g.207085.CDS.1642, 1121315.3.2324_5_4.peg, 1121315.3.2326_6.peg, g.207085.CDS.2909, g.207085.CDS.3738